Metabolism of xenobiotics by cytochrome P450 in Staphylococcus capitis
Subsystem of 29388.310 (emmamglass/ProbioticsAndWomensHealth), a genome-scale metabolic model of Staphylococcus capitis. It holds 21 reactions and 8 genes.
The model file names no subsystems; reactions are grouped by the subsystem or pathway that their identifiers have in BiGG, VMH, KEGG or MetaCyc, so a group may be only a fragment of its pathway.
Gene identifiers with a prefix, such as bans:BAPAT_3413, appear to be sequence matches in KEGG and can belong to other species.

1. Trichloroethanol:NAD+ oxidoreductase, EC 1.1.1.1
   NADH + Chloral hydrate + H+ ⇌ NAD + Trichloroethanol + H2O  (cytosol)
   Genes: bans:BAPAT_3413 or lys:LBYS11_11750 or reh:H16_B1699 or std:SPPN_10495 or efi:OG1RF_10106

2. glutathione-S-transferase, EC 2.5.1.18
   2,3-Epoxyaflatoxin B1 + GSH ⇌ Aflatoxin B1exo-8,9-epoxide-GSH  (cytosol)
   Genes: sar:SAR0971 or abs:AZOBR_p1130155

3. 1,1-Dichloroethylene-Epoxide:Glutathione S-(Chloroepoxyethyl)Transferase [2-(S-Glutathionyl)Acetyl-Chloride-Forming], EC 2.5.1.18
   2,2-Dichlorooxirane + GSH ⇌ 2-(S-Glutathionyl)acetyl chloride + H+ + Cl-  (cytosol)
   Genes: sar:SAR0971 or abs:AZOBR_p1130155

4. Trichloroethene:Glutathione S-(1,2-Dichlorovinyl)Transferase, EC 2.5.1.18
   TCE + GSH ⇌ DCVG + H+ + Cl-  (cytosol)
   Genes: sar:SAR0971 or abs:AZOBR_p1130155

5. 2-(S-Glutathionyl)Acetyl-Chloride:Glutathione 2-(S-Glutathionyl)Acetyltransferase, EC 2.5.1.18
   GSH + 2-(S-Glutathionyl)acetyl chloride ⇌ 2-(S-Glutathionyl)acetyl glutathione + H+ + Cl-  (cytosol)
   Genes: sar:SAR0971 or abs:AZOBR_p1130155

6. Chloroacetyl-Chloride:Glutathione S-Chloroacetyltransferase, EC 2.5.1.18
   Chloroacetyl chloride + GSH ⇌ S-(2-Chloroacetyl)glutathione + H+ + Cl-  (cytosol)
   Genes: sar:SAR0971 or abs:AZOBR_p1130155

7. 1-Nitro-5-Hydroxy-6-Glutathionyl-5,6-Dihydronaphthalene Glutathione-Lyase (Epoxide-Forming), EC 2.5.1.18
   1-Nitronaphthalene-5,6-oxide + GSH ⇌ 1-Nitro-5-hydroxy-6-glutathionyl-5,6-dihydronaphthalene  (cytosol)
   Genes: sar:SAR0971 or abs:AZOBR_p1130155

8. 1-Nitro-7-Hydroxy-8-Glutathionyl-7,8-Dihydronaphthalene Glutathione-Lyase (Epoxide-Forming), EC 2.5.1.18
   1-Nitronaphthalene-7,8-oxide + GSH ⇌ 1-Nitro-7-hydroxy-8-glutathionyl-7,8-dihydronaphthalene  (cytosol)
   Genes: sar:SAR0971 or abs:AZOBR_p1130155

9. 2,3-Dihydro-2-S-Glutathionyl-3-Hydroxy Bromobenzene Glutathione-Lyase (Epoxide-Forming), EC 2.5.1.18
   Bromobenzene-2,3-oxide + GSH ⇌ 2,3-Dihydro-2-S-glutathionyl-3-hydroxy bromobenzene  (cytosol)
   Genes: sar:SAR0971 or abs:AZOBR_p1130155

10. 7,8-dihydro-7-hydroxy-8-S-glutathionyl-benzo[a]pyrene hydrolase, EC 2.5.1.18
   Benzo[a]pyrene-cis-7,8-dihydrodiol + GSH ⇌ 7,8-Dihydro-7-hydroxy-8-S-glutathionyl-benzo[a]pyrene + H2O  (cytosol)
   Genes: sar:SAR0971 or abs:AZOBR_p1130155

11. (1S)-Hydroxy-(2S)-Glutathionyl-1,2-Dihydronaphthalene Glutathione-Lyase (Epoxide-Forming), EC 2.5.1.18
   (1S,2R)-Naphthalene epoxide + GSH ⇌ (1S)-Hydroxy-(2S)-glutathionyl-1,2-dihydronaphthalene  (cytosol)
   Genes: sar:SAR0971 or abs:AZOBR_p1130155

12. S-(2,2-Dichloro-1-Hydroxy)Ethyl-Glutathione 2,2-Dichloroacetaldehyde-Lyase (Glutathione-Forming), EC 2.5.1.18
   2,2-Dichloroacetaldehyde + GSH ⇌ S-(2,2-Dichloro-1-hydroxy)ethyl glutathione  (cytosol)
   Genes: sar:SAR0971 or abs:AZOBR_p1130155

13. 4,5-Dihydro-4-Hydroxy-5-S-Glutathionyl-Benzo[A]Pyrene Glutathione-Lyase (Epoxide-Forming), EC 2.5.1.18
   Benzo[a]pyrene-4,5-oxide + GSH ⇌ 4,5-Dihydro-4-hydroxy-5-S-glutathionyl-benzo[a]pyrene  (cytosol)
   Genes: sar:SAR0971 or abs:AZOBR_p1130155

14. 2-Bromoacetaldehyde:Glutathione S-(Formylmethyl)Transferase, EC 2.5.1.18
   2-Bromoacetaldehyde + GSH ⇌ HBr + S-(Formylmethyl)glutathione + H+  (cytosol)
   Genes: sar:SAR0971 or abs:AZOBR_p1130155

15. 1,2-Dibromoethane:Glutathione Ethylenetransferase, EC 2.5.1.18
   1,2-Dibromoethane + GSH ⇌ Glutathione episulfonium ion + H+ + 2 HBr  (cytosol)
   Genes: sar:SAR0971 or abs:AZOBR_p1130155

16. (1R)-Glutathionyl-(2R)-Hydroxy-1,2-Dihydronaphthalene Glutathione-Lyase (Epoxide-Forming), EC 2.5.1.18
   GSH + (1S,2R)-Naphthalene epoxide ⇌ (1R)-Glutathionyl-(2R)-hydroxy-1,2-dihydronaphthalene  (cytosol)
   Genes: sar:SAR0971 or abs:AZOBR_p1130155

17. 3,4-Dihydro-3-Hydroxy-4-S-Glutathionyl Bromobenzene Glutathione-Lyase (Epoxide-Forming), EC 2.5.1.18
   Bromobenzene-3,4-oxide + GSH ⇌ 3,4-Dihydro-3-hydroxy-4-S-glutathionyl bromobenzene  (cytosol)
   Genes: sar:SAR0971 or abs:AZOBR_p1130155

18. 1-Nitro-5-Glutathionyl-6-Hydroxy-5,6-Dihydronaphthalene Glutathione-Lyase (Epoxide-Forming), EC 2.5.1.18
   GSH + 1-Nitronaphthalene-5,6-oxide ⇌ 1-Nitro-5-glutathionyl-6-hydroxy-5,6-dihydronaphthalene  (cytosol)
   Genes: sar:SAR0971 or abs:AZOBR_p1130155

19. (1R)-Hydroxy-(2R)-Glutathionyl-1,2-Dihydronaphthalene Glutathione-Lyase (Epoxide-Forming), EC 2.5.1.18
   (1R,2S)-Naphthalene epoxide + GSH ⇌ (1R)-Hydroxy-(2R)-glutathionyl-1,2-dihydronaphthalene  (cytosol)
   Genes: sar:SAR0971 or abs:AZOBR_p1130155

20. 1-Nitro-7-Glutathionyl-8-Hydroxy-7,8-Dihydronaphthalene Glutathione-Lyase (Epoxide-Forming), EC 2.5.1.18
   GSH + 1-Nitronaphthalene-7,8-oxide ⇌ 1-Nitro-7-glutathionyl-8-hydroxy-7,8-dihydronaphthalene  (cytosol)
   Genes: sar:SAR0971 or abs:AZOBR_p1130155

21. carbonyl reductase, EC 1.1.1.146, 1.1.1.184, 1.3.1.20
   NNK (carcinogen) + NADPH + H+ ⇌ 4-(Methylnitrosamino)-1-(3-pyridyl)-1-butanol + NADP  (cytosol)
   Genes: scu:SCE1572_17400

Genes: bans:BAPAT_3413, lys:LBYS11_11750, reh:H16_B1699, std:SPPN_10495, efi:OG1RF_10106, sar:SAR0971, abs:AZOBR_p1130155, scu:SCE1572_17400